Carbapenem biosynthesis - Pseudomonas sp. SD17-1
KEGG pathway psdd00332
Organism: Pseudomonas sp. SD17-1 (Prokaryotes > Bacteria > other Gammaproteobacteria > Pseudomonas)
Projected from a reference pathway through KEGG orthologs, so not all of it need apply to this organism.
Only part of this genome's gene assignments is listed here.
Class: Metabolism > Biosynthesis of other secondary metabolites

[Reactions]
L-Glutamate => L-Glutamyl 5-phosphate. ATP + L-Glutamate <=> ADP + L-Glutamyl 5-phosphate (R00239, EC 2.7.2.11). Catalysed by glutamate 5-kinase: proB (N0B28_03650).
